# Cardiolipin Biosynthesis CL(22:5(4Z,7Z,10Z,13Z,16Z)/18:1(9Z)/22:5(7Z,10Z,13Z,16Z,19Z)/18:0) (SMP0095391, PW096412)

Organism: Rattus norvegicus
Category: Metabolic

## Summary
Cardiolipin (CL) is an important component of the inner mitochondrial membrane where it constitutes about 20% of the total lipid composition. It is essential for the optimal function of numerous enzymes that are involved in mitochondrial energy metabolism (Wikipedia). Cardiolipin biosynthesis occurs mainly in the mitochondria, but there also exists an alternative synthesis route for CDP-diacylglycerol that takes place in the endoplasmic reticulum. This second route may supplement this pathway. All membrane-localized enzymes are coloured dark green in the image. First, dihydroxyacetone phosphate (or glycerone phosphate) from glycolysis is used by the cytosolic enzyme glycerol-3-phosphate dehydrogenase [NAD(+)] to synthesize sn-glycerol 3-phosphate. Second, the mitochondrial outer membrane enzyme glycerol-3-phosphate acyltransferase esterifies an acyl-group to the sn-1 position of sn-glycerol 3-phosphate to form 1-acyl-sn-glycerol 3-phosphate (lysophosphatidic acid or LPA). Third, the enzyme 1-acyl-sn-glycerol-3-phosphate acyltransferase converts LPA into phosphatidic acid (PA or 1,2-diacyl-sn-glycerol 3-phosphate) by esterifying an acyl-group to the sn-2 position of the glycerol backbone. PA is then transferred to the inner mitochondrial membrane to continue cardiolipin synthesis. Fourth, magnesium-dependent phosphatidate cytidylyltransferase catalyzes the conversion of PA into CDP-diacylglycerol. Fifth, CDP-diacylglycerol--glycerol-3-phosphate 3-phosphatidyltransferase synthesizes phosphatidylglycerophosphate (PGP). Sixth, phosphatidylglycerophosphatase and protein-tyrosine phosphatase dephosphorylates PGP to form phosphatidylglycerol (PG). Last, cardiolipin synthase catalyzes the synthesis of cardiolipin by transferring a phosphatidyl group from a second CDP-diacylglycerol to PG. It requires a divalent metal cation cofactor.

## Proteins
Phosphatidate cytidylyltransferase (Cds2, G3V8W2); Phosphatidylglycerophosphatase and protein-tyrosine phosphatase 1 (Ptpmt1, G3V7B6); CDP-diacylglycerol--glycerol-3-phosphate 3-phosphatidyltransferase (Pgs1, D4A5W8); Cardiolipin synthase (CMP-forming) (Crls1, Q5U2V5); Glycerol-3-phosphate dehydrogenase [NAD(+)] (Gpd1l, D3ZAP9); Glycerol-3-phosphate acyltransferase 2, mitochondrial (Gpat2, D3ZI76); 1-acylglycerol-3-phosphate O-acyltransferase 1

## Metabolites
CDP-DG(22:5(4Z,7Z,10Z,13Z,16Z)/18:1(9Z)); CDP-DG(22:5(7Z,10Z,13Z,16Z,19Z)/18:0); CL(22:5(4Z,7Z,10Z,13Z,16Z)/18:1(9Z)/22:5(7Z,10Z,13Z,16Z,19Z)/18:0); Coenzyme A; Cytidine monophosphate; Cytidine triphosphate; Dihydroxyacetone phosphate; Glycerol 3-phosphate; Hydrogen Ion; LPA(22:5(4Z,7Z,10Z,13Z,16Z)/0:0); NAD; NADH; Oleoyl-CoA; Osbondoyl-CoA; PA(22:5(4Z,7Z,10Z,13Z,16Z)/18:1(9Z)); PG(22:5(4Z,7Z,10Z,13Z,16Z)/18:1(9Z)); PGP(22:5(4Z,7Z,10Z,13Z,16Z)/18:1(9Z)); Phosphate; Pyrophosphate; Water

## Steps
1. NADH + Dihydroxyacetone phosphate + Hydrogen Ion => NAD + Glycerol 3-phosphate; catalysed by Glycerol-3-phosphate dehydrogenase [NAD(+)], cytoplasmic (Gpd1l)
2. Osbondoyl-CoA + Glycerol 3-phosphate => Coenzyme A + LPA(22:5(4Z,7Z,10Z,13Z,16Z)/0:0); catalysed by Glycerol-3-phosphate acyltransferase 2, mitochondrial (Gpat2)
3. Oleoyl-CoA + LPA(22:5(4Z,7Z,10Z,13Z,16Z)/0:0) => Coenzyme A + PA(22:5(4Z,7Z,10Z,13Z,16Z)/18:1(9Z)); catalysed by 1-acylglycerol-3-phosphate O-acyltransferase 1
4. Transport: PA(22:5(4Z,7Z,10Z,13Z,16Z)/18:1(9Z)) [Mitochondrial Outer Membrane] => PA(22:5(4Z,7Z,10Z,13Z,16Z)/18:1(9Z)) [Mitochondrial Inner Membrane]
5. PA(22:5(4Z,7Z,10Z,13Z,16Z)/18:1(9Z)) + Cytidine triphosphate => CDP-DG(22:5(4Z,7Z,10Z,13Z,16Z)/18:1(9Z)) + Pyrophosphate; catalysed by Phosphatidate cytidylyltransferase (Cds2); EC 2.7.7.41
6. CDP-DG(22:5(4Z,7Z,10Z,13Z,16Z)/18:1(9Z)) + Glycerol 3-phosphate => Cytidine monophosphate + PGP(22:5(4Z,7Z,10Z,13Z,16Z)/18:1(9Z)); catalysed by CDP-diacylglycerol--glycerol-3-phosphate 3-phosphatidyltransferase (Pgs1); EC 2.7.8.5
7. Water + PGP(22:5(4Z,7Z,10Z,13Z,16Z)/18:1(9Z)) => PG(22:5(4Z,7Z,10Z,13Z,16Z)/18:1(9Z)) + Phosphate; catalysed by Phosphatidylglycerophosphatase and protein-tyrosine phosphatase 1 (Ptpmt1)
8. CDP-DG(22:5(7Z,10Z,13Z,16Z,19Z)/18:0) + PG(22:5(4Z,7Z,10Z,13Z,16Z)/18:1(9Z)) => Cytidine monophosphate + CL(22:5(4Z,7Z,10Z,13Z,16Z)/18:1(9Z)/22:5(7Z,10Z,13Z,16Z,19Z)/18:0); catalysed by Cardiolipin synthase (CMP-forming) (Crls1)

## Linked pathways
Glycolysis via Dihydroxyacetone phosphate